A KEGG organism pathway
Organism: Halomonas sp. SH5A2 (Prokaryotes > Bacteria > other Gammaproteobacteria > Halomonas)
Projected from a reference pathway through KEGG orthologs, so not all of it need apply to this organism.

Reactions
* L-Glutamate => L-Glutamyl 5-phosphate. ATP + L-Glutamate <=> ADP + L-Glutamyl 5-phosphate (R00239, EC 2.7.2.11). Catalysed by glutamate 5-kinase: HXW73_01235.
* L-Glutamyl 5-phosphate => L-Glutamate 5-semialdehyde. L-Glutamate 5-semialdehyde + Orthophosphate + NADP+ <=> L-Glutamyl 5-phosphate + NADPH + H+ (R03313, EC 1.2.1.41). Catalysed by glutamate-5-semialdehyde dehydrogenase: HXW73_10205.

Name of this pathway: Carbapenem biosynthesis - Halomonas sp. SH5A2
KEGG pathway hash00332
Class: Metabolism > Biosynthesis of other secondary metabolites

Carbapenems are broad-spectrum beta-lactam antibiotics, which are often considered as the antibiotics of last resort. A naturally occurring carbapenem, thienamycin, was first discovered in Streptomyces cattleya. This diagram shows how a simple carbapenem, carbapenem-3-carboxylate, is synthesized from malonyl-CoA and pyrroline-5-carboxylate. For structurally complex carbapenems, such as thienamycin, olivanic acid, epi-thienamycin and carbapenems of the OA-6129 group, uncertainty remains about the mechanism and timing for the inversion of the C-5 carbapenam bridgehead, the desaturation of the C-2/C-3 bond and the attachment of the C-2 and C-6 side chains.
